Purine synthesis in an organism or community that the file does not name
Subsystem of iJSPpropionicus (SophiaSantos/DesignOptimizationMicrobialCommunities), a genome-scale metabolic model of an organism or community that the file does not name. It holds 3 reactions and 3 genes.
The model file names no subsystems; reactions are grouped by the subsystem or pathway that their identifiers have in BiGG, VMH, KEGG or MetaCyc, so a group may be only a fragment of its pathway.

reaction | equation | compartment | EC | gene rule | PMID
PRAGS | ATP C10H12N5O13P3 + 5-Phospho-beta-D-ribosylamine + Glycine => H+ + Phosphate + ADP C10H12N5O10P2 + N1-(5-Phospho-D-ribosyl)glycinamide | cytosol | - | Ppro_2496 | -
AIRC | 5-amino-1-(5-phospho-D-ribosyl)imidazole + CO2 => H+ + 5-amino-1-(5-phospho-D-ribosyl)imidazole-4-carboxylate | cytosol | - | Ppro_2494 | -
PRASCS | asp-L + ATP C10H12N5O13P3 + 5-amino-1-(5-phospho-D-ribosyl)imidazole-4-carboxylate <=> H+ + Phosphate + (S)-2-[5-Amino-1-(5-phospho-D-ribosyl)imidazole-4-carboxamido]succinate + ADP C10H12N5O10P2 | cytosol | - | Ppro_2928 | -